# De Novo Triacylglycerol Biosynthesis TG(14:0/15:0/18:2(9Z,12Z)) (SMP0087978, PW088997)

Organism: Rattus norvegicus
Category: Metabolic
Propagated by homology from PW017111

## Description
A triglyceride (TG, triacylglycerol, TAG, or triacylglyceride) is an ester derived from glycerol and three fatty acids. Triglycerides are the main constituents of body fat in humans and other animals, as well as vegetable fat. They are also present in the blood to enable the bidirectional transference of adipose fat and blood glucose from the liver, and are a major component of human skin oils (Wikipedia). De novo biosynthesis of triglycerides is also known as the phosphatidic acid pathway, and it is mainly associated with the liver and adipose tissue. All membrane-localized enzymes are coloured dark green in the image. First, dihydroxyacetone phosphate (or glycerone phosphate) from glycolysis is used by the cytosolic enzyme glycerol-3-phosphate dehydrogenase [NAD(+)] to synthesize sn-glycerol 3-phosphate. Second, the mitochondrial outer membrane enzyme glycerol-3-phosphate acyltransferase esterifies an acyl-group to the sn-1 position of sn-glycerol 3-phosphate to form 1-acyl-sn-glycerol 3-phosphate (lysophosphatidic acid or LPA). The next three steps are localized to the endoplasmic reticulum membrane. The enzyme 1-acyl-sn-glycerol-3-phosphate acyltransferase converts LPA into phosphatidic acid (1,2-diacyl-sn-glycerol 3-phosphate) by esterifying an acyl-group to the sn-2 position of the glycerol backbone. Next, magnesium-dependent phosphatidate phosphatase catalyzes the conversion of phosphatidic acid into diacylglycerol. Last, the enzyme diacylglycerol O-acyltransferase synthesizes triacylglycerol from diacylglycerol and a fatty acyl-CoA.

## Proteins
Glycerol-3-phosphate dehydrogenase [NAD(+)] (Gpd1l, D3ZAP9); Glycerol-3-phosphate acyltransferase 2, mitochondrial (Gpat2, D3ZI76); 1-acylglycerol-3-phosphate O-acyltransferase 1; Lipin 2; Diacylglycerol O-acyltransferase 1 (Dgat1, Q9ERM3)

## Metabolites
Coenzyme A; DG(14:0/15:0/0:0); Dihydroxyacetone phosphate; Glycerol 3-phosphate; Hydrogen Ion; LPA(14:0/0:0); Linoleoyl-CoA; NAD; NADH; PA(14:0/15:0); Pentadecanoyl-CoA; Phosphate; TG(14:0/15:0/18:2(9Z,12Z)); Tetradecanoyl-CoA; Water

## Reactions and transport
1. NADH + Dihydroxyacetone phosphate + Hydrogen Ion => NAD + Glycerol 3-phosphate; enzyme: Glycerol-3-phosphate dehydrogenase [NAD(+)], cytoplasmic (Gpd1l)
2. Tetradecanoyl-CoA + Glycerol 3-phosphate => Coenzyme A + LPA(14:0/0:0); enzyme: Glycerol-3-phosphate acyltransferase 2, mitochondrial (Gpat2)
3. Transport: LPA(14:0/0:0) [Mitochondrial Outer Membrane] => LPA(14:0/0:0) [Endoplasmic Reticulum Membrane]
4. Pentadecanoyl-CoA + LPA(14:0/0:0) => Coenzyme A + PA(14:0/15:0); enzyme: 1-acylglycerol-3-phosphate O-acyltransferase 1
5. Water + PA(14:0/15:0) => DG(14:0/15:0/0:0) + Phosphate; enzyme: Lipin 2
6. Linoleoyl-CoA + DG(14:0/15:0/0:0) => Coenzyme A + TG(14:0/15:0/18:2(9Z,12Z)); enzyme: Diacylglycerol O-acyltransferase (Dgat1)

## Linked pathways
Glycolysis via Dihydroxyacetone phosphate